One subsystem of modelKMX_hLF (edkerk/pcSecYeastSpecies), a genome-scale metabolic model of an organism or community that the file does not name: 21476 reactions and 269 genes (part 5 of 103).
The model file names no subsystems; reactions are grouped by the subsystem or pathway that their identifiers have in BiGG, VMH, KEGG or MetaCyc, so a group may be only a fragment of its pathway.

reaction | equation | compartment | EC | gene rule | PMID
KLMA_20272_OG_M1_M8_s_COPII_normal_ERGL1A_sec_Sec12p_Sar1p_Sec23p_Sec24p_Erv29p_Bet1p_Bos1p_complex Pre budding complex forming for soluble proteins | H2O[endoplasmic reticulum] + GTP [endoplasmic reticulum] + KLMA_20272_OG_M1_M8 [endoplasmic reticulum] => H+[endoplasmic reticulum] + GDP [endoplasmic reticulum] + phosphate [endoplasmic reticulum] + KLMA_20272_OG_M1_M8_COP_coated [endoplasmic reticulum] | several | - | - | -
KLMA_20272_OG_M1_M8_COPII_common_ERGLA_Sec12p_Sar1p_Sec23p_Sec24p_Erv29p COPII formation | KLMA_20272_OG_M1_M8_COP_coated [endoplasmic reticulum] => KLMA 20272 OG M1 M8 COP coated [cytoplasm] | several | - | - | -
KLMA_20272_OG_M1_M8_COPII_common_ERGLA_Ypt1p_Uso1p_bug1p_Bet3p_Bet5p_Trs20p_Trs23p_Trs31p_Trs33p COPII fusion | H2O [cytoplasm] + GTP [cytoplasm] + KLMA 20272 OG M1 M8 COP coated [cytoplasm] => H+ [cytoplasm] + phosphate [cytoplasm] + GDP [cytoplasm] + KLMA 20272 OG M1 M8[Golgi] [Golgi] | several | - | - | -
KLMA 20272 OG M1 M9 ERAD misfold sec Kar2p complex | 22 H2O[endoplasmic reticulum] + 22 ATP [endoplasmic reticulum] + KLMA_20272_OG_M1_M9 [endoplasmic reticulum] => 22 H+[endoplasmic reticulum] + 22 phosphate [endoplasmic reticulum] + 22 ADP [endoplasmic reticulum] + KLMA_20272_OG_M1_M9_misf [endoplasmic reticulum] | several | - | - | -
KLMA_20284_ERNG_NG_OSTC_complex ER N-glycosylation | Glucose(3)Mannose(9)GlucoseNAc(2)-PP-dolichol [endoplasmic reticulum] + KLMA_20284 [endoplasmic reticulum] => dolichyl phosphate[endoplasmic reticulum] + KLMA_20284_G3M9 [endoplasmic reticulum] | several | - | - | -
KLMA_20284_ERNG_FLI_NG_Cwh41p_complex ER Glycan trimming I | H2O[endoplasmic reticulum] + KLMA_20284_G3M9 [endoplasmic reticulum] => D-glucose[endoplasmic reticulum] + KLMA_20284_G2M9 [endoplasmic reticulum] | several | - | - | -
KLMA_20284_ERNG_FLII_NG_Rot2p_complex ER Glycan trimming II | H2O[endoplasmic reticulum] + KLMA_20284_G2M9 [endoplasmic reticulum] => D-glucose[endoplasmic reticulum] + KLMA_20284_G1M9 [endoplasmic reticulum] | several | - | - | -
KLMA_20284_ERNG_FLIII_NG_Rot2p_complex ER Glycan trimming III | H2O[endoplasmic reticulum] + KLMA_20284_G1M9 [endoplasmic reticulum] => D-glucose[endoplasmic reticulum] + KLMA_20284_M9 [endoplasmic reticulum] | several | - | - | -
KLMA_20284_ERNG_FLIV_NG_Mns1p_complex ER demanosylation I | H2O[endoplasmic reticulum] + KLMA_20284_M9 [endoplasmic reticulum] => D-mannose [endoplasmic reticulum] + KLMA_20284_M8 [endoplasmic reticulum] | several | - | - | -
KLMA_20284_M8_COPII_TransM_ERGL1B_sec_Sec12p_Sar1p_Sec23p_Sec24p_Bet1p_Bos1p_complex Pre budding complex forming for soluble proteins | H2O[endoplasmic reticulum] + GTP [endoplasmic reticulum] + KLMA_20284_M8 [endoplasmic reticulum] => H+[endoplasmic reticulum] + GDP [endoplasmic reticulum] + phosphate [endoplasmic reticulum] + KLMA_20284_M8_COP_coated [endoplasmic reticulum] | several | - | - | -
KLMA_20284_M8_COPII_common_ERGLA_Sec12p_Sar1p_Sec23p_Sec24p_Erv29p COPII formation | KLMA_20284_M8_COP_coated [endoplasmic reticulum] => KLMA 20284 M8 COP coated [cytoplasm] | several | - | - | -
KLMA_20284_M8_COPII_common_ERGLA_Ypt1p_Uso1p_bug1p_Bet3p_Bet5p_Trs20p_Trs23p_Trs31p_Trs33p COPII fusion | H2O [cytoplasm] + GTP [cytoplasm] + KLMA 20284 M8 COP coated [cytoplasm] => H+ [cytoplasm] + phosphate [cytoplasm] + GDP [cytoplasm] + KLMA 20284 M8[Golgi] [Golgi] | several | - | - | -
KLMA 20284 M9 ERAD misfold sec Kar2p complex | 14 H2O[endoplasmic reticulum] + 14 ATP [endoplasmic reticulum] + KLMA_20284_M9 [endoplasmic reticulum] => 14 H+[endoplasmic reticulum] + 14 phosphate [endoplasmic reticulum] + 14 ADP [endoplasmic reticulum] + KLMA_20284_M9_misf [endoplasmic reticulum] | several | - | - | -
KLMA_20319_ERNG_NG_OSTC_complex ER N-glycosylation | Glucose(3)Mannose(9)GlucoseNAc(2)-PP-dolichol [endoplasmic reticulum] + KLMA_20319 [endoplasmic reticulum] => dolichyl phosphate[endoplasmic reticulum] + KLMA_20319_G3M9 [endoplasmic reticulum] | several | - | - | -
KLMA_20319_ERNG_FLI_NG_Cwh41p_complex ER Glycan trimming I | H2O[endoplasmic reticulum] + KLMA_20319_G3M9 [endoplasmic reticulum] => D-glucose[endoplasmic reticulum] + KLMA_20319_G2M9 [endoplasmic reticulum] | several | - | - | -
KLMA_20319_ERNG_FLII_NG_Rot2p_complex ER Glycan trimming II | H2O[endoplasmic reticulum] + KLMA_20319_G2M9 [endoplasmic reticulum] => D-glucose[endoplasmic reticulum] + KLMA_20319_G1M9 [endoplasmic reticulum] | several | - | - | -
KLMA_20319_ERNG_FLIII_NG_Rot2p_complex ER Glycan trimming III | H2O[endoplasmic reticulum] + KLMA_20319_G1M9 [endoplasmic reticulum] => D-glucose[endoplasmic reticulum] + KLMA_20319_M9 [endoplasmic reticulum] | several | - | - | -
KLMA_20319_ERNG_FLIV_NG_Mns1p_complex ER demanosylation I | H2O[endoplasmic reticulum] + KLMA_20319_M9 [endoplasmic reticulum] => D-mannose [endoplasmic reticulum] + KLMA_20319_M8 [endoplasmic reticulum] | several | - | - | -
KLMA_20319_M8_COPII_TransM_ERGL1B_sec_Sec12p_Sar1p_Sec23p_Sec24p_Bet1p_Bos1p_complex Pre budding complex forming for soluble proteins | H2O[endoplasmic reticulum] + GTP [endoplasmic reticulum] + KLMA_20319_M8 [endoplasmic reticulum] => H+[endoplasmic reticulum] + GDP [endoplasmic reticulum] + phosphate [endoplasmic reticulum] + KLMA_20319_M8_COP_coated [endoplasmic reticulum] | several | - | - | -
KLMA_20319_M8_COPII_common_ERGLA_Sec12p_Sar1p_Sec23p_Sec24p_Erv29p COPII formation | KLMA_20319_M8_COP_coated [endoplasmic reticulum] => KLMA 20319 M8 COP coated [cytoplasm] | several | - | - | -
KLMA_20319_M8_COPII_common_ERGLA_Ypt1p_Uso1p_bug1p_Bet3p_Bet5p_Trs20p_Trs23p_Trs31p_Trs33p COPII fusion | H2O [cytoplasm] + GTP [cytoplasm] + KLMA 20319 M8 COP coated [cytoplasm] => H+ [cytoplasm] + phosphate [cytoplasm] + GDP [cytoplasm] + KLMA 20319 M8[Golgi] [Golgi] | several | - | - | -
KLMA 20319 M9 ERAD misfold sec Kar2p complex | 7 H2O[endoplasmic reticulum] + 7 ATP [endoplasmic reticulum] + KLMA_20319_M9 [endoplasmic reticulum] => 7 H+[endoplasmic reticulum] + 7 phosphate [endoplasmic reticulum] + 7 ADP [endoplasmic reticulum] + KLMA_20319_M9_misf [endoplasmic reticulum] | several | - | - | -
KLMA_20366_ERNG_NG_OSTC_complex ER N-glycosylation | 2 Glucose(3)Mannose(9)GlucoseNAc(2)-PP-dolichol [endoplasmic reticulum] + KLMA_20366 [endoplasmic reticulum] => 2 dolichyl phosphate[endoplasmic reticulum] + KLMA_20366_G3M9 [endoplasmic reticulum] | several | - | - | -
KLMA_20366_ERNG_FLI_NG_Cwh41p_complex ER Glycan trimming I | 2 H2O[endoplasmic reticulum] + KLMA_20366_G3M9 [endoplasmic reticulum] => 2 D-glucose[endoplasmic reticulum] + KLMA_20366_G2M9 [endoplasmic reticulum] | several | - | - | -
KLMA_20366_ERNG_FLII_NG_Rot2p_complex ER Glycan trimming II | 2 H2O[endoplasmic reticulum] + KLMA_20366_G2M9 [endoplasmic reticulum] => 2 D-glucose[endoplasmic reticulum] + KLMA_20366_G1M9 [endoplasmic reticulum] | several | - | - | -
KLMA_20366_ERNG_FLIII_NG_Rot2p_complex ER Glycan trimming III | 2 H2O[endoplasmic reticulum] + KLMA_20366_G1M9 [endoplasmic reticulum] => 2 D-glucose[endoplasmic reticulum] + KLMA_20366_M9 [endoplasmic reticulum] | several | - | - | -
KLMA_20366_ERNG_FLIV_NG_Mns1p_complex ER demanosylation I | 2 H2O[endoplasmic reticulum] + KLMA_20366_M9 [endoplasmic reticulum] => 2 D-mannose [endoplasmic reticulum] + KLMA_20366_M8 [endoplasmic reticulum] | several | - | - | -
KLMA_20366_M8_COPII_TransM_ERGL1B_sec_Sec12p_Sar1p_Sec23p_Sec24p_Bet1p_Bos1p_complex Pre budding complex forming for soluble proteins | H2O[endoplasmic reticulum] + GTP [endoplasmic reticulum] + KLMA_20366_M8 [endoplasmic reticulum] => H+[endoplasmic reticulum] + GDP [endoplasmic reticulum] + phosphate [endoplasmic reticulum] + KLMA_20366_M8_COP_coated [endoplasmic reticulum] | several | - | - | -
KLMA_20366_M8_COPII_common_ERGLA_Sec12p_Sar1p_Sec23p_Sec24p_Erv29p COPII formation | KLMA_20366_M8_COP_coated [endoplasmic reticulum] => KLMA 20366 M8 COP coated [cytoplasm] | several | - | - | -
KLMA_20366_M8_COPII_common_ERGLA_Ypt1p_Uso1p_bug1p_Bet3p_Bet5p_Trs20p_Trs23p_Trs31p_Trs33p COPII fusion | H2O [cytoplasm] + GTP [cytoplasm] + KLMA 20366 M8 COP coated [cytoplasm] => H+ [cytoplasm] + phosphate [cytoplasm] + GDP [cytoplasm] + KLMA 20366 M8[Golgi] [Golgi] | several | - | - | -
KLMA 20366 M9 ERAD misfold sec Kar2p complex | 13 H2O[endoplasmic reticulum] + 13 ATP [endoplasmic reticulum] + KLMA_20366_M9 [endoplasmic reticulum] => 13 H+[endoplasmic reticulum] + 13 phosphate [endoplasmic reticulum] + 13 ADP [endoplasmic reticulum] + KLMA_20366_M9_misf [endoplasmic reticulum] | several | - | - | -
KLMA_20402_ERNG_NG_OSTC_complex ER N-glycosylation | Glucose(3)Mannose(9)GlucoseNAc(2)-PP-dolichol [endoplasmic reticulum] + KLMA_20402 [endoplasmic reticulum] => dolichyl phosphate[endoplasmic reticulum] + KLMA_20402_G3M9 [endoplasmic reticulum] | several | - | - | -
KLMA_20402_ERNG_FLI_NG_Cwh41p_complex ER Glycan trimming I | H2O[endoplasmic reticulum] + KLMA_20402_G3M9 [endoplasmic reticulum] => D-glucose[endoplasmic reticulum] + KLMA_20402_G2M9 [endoplasmic reticulum] | several | - | - | -
KLMA_20402_ERNG_FLII_NG_Rot2p_complex ER Glycan trimming II | H2O[endoplasmic reticulum] + KLMA_20402_G2M9 [endoplasmic reticulum] => D-glucose[endoplasmic reticulum] + KLMA_20402_G1M9 [endoplasmic reticulum] | several | - | - | -
KLMA_20402_ERNG_FLIII_NG_Rot2p_complex ER Glycan trimming III | H2O[endoplasmic reticulum] + KLMA_20402_G1M9 [endoplasmic reticulum] => D-glucose[endoplasmic reticulum] + KLMA_20402_M9 [endoplasmic reticulum] | several | - | - | -
KLMA_20402_ERNG_FLIV_NG_Mns1p_complex ER demanosylation I | H2O[endoplasmic reticulum] + KLMA_20402_M9 [endoplasmic reticulum] => D-mannose [endoplasmic reticulum] + KLMA_20402_M8 [endoplasmic reticulum] | several | - | - | -
KLMA_20402_M8_COPII_TransM_ERGL1B_sec_Sec12p_Sar1p_Sec23p_Sec24p_Bet1p_Bos1p_complex Pre budding complex forming for soluble proteins | H2O[endoplasmic reticulum] + GTP [endoplasmic reticulum] + KLMA_20402_M8 [endoplasmic reticulum] => H+[endoplasmic reticulum] + GDP [endoplasmic reticulum] + phosphate [endoplasmic reticulum] + KLMA_20402_M8_COP_coated [endoplasmic reticulum] | several | - | - | -
KLMA_20402_M8_COPII_common_ERGLA_Sec12p_Sar1p_Sec23p_Sec24p_Erv29p COPII formation | KLMA_20402_M8_COP_coated [endoplasmic reticulum] => KLMA 20402 M8 COP coated [cytoplasm] | several | - | - | -
KLMA_20402_M8_COPII_common_ERGLA_Ypt1p_Uso1p_bug1p_Bet3p_Bet5p_Trs20p_Trs23p_Trs31p_Trs33p COPII fusion | H2O [cytoplasm] + GTP [cytoplasm] + KLMA 20402 M8 COP coated [cytoplasm] => H+ [cytoplasm] + phosphate [cytoplasm] + GDP [cytoplasm] + KLMA 20402 M8[Golgi] [Golgi] | several | - | - | -
KLMA 20402 M9 ERAD misfold sec Kar2p complex | 13 H2O[endoplasmic reticulum] + 13 ATP [endoplasmic reticulum] + KLMA_20402_M9 [endoplasmic reticulum] => 13 H+[endoplasmic reticulum] + 13 phosphate [endoplasmic reticulum] + 13 ADP [endoplasmic reticulum] + KLMA_20402_M9_misf [endoplasmic reticulum] | several | - | - | -
KLMA_20405_ERNG_NG_OSTC_complex ER N-glycosylation | 2 Glucose(3)Mannose(9)GlucoseNAc(2)-PP-dolichol [endoplasmic reticulum] + KLMA_20405 [endoplasmic reticulum] => 2 dolichyl phosphate[endoplasmic reticulum] + KLMA_20405_G3M9 [endoplasmic reticulum] | several | - | - | -
KLMA_20405_ERNG_FLI_NG_Cwh41p_complex ER Glycan trimming I | 2 H2O[endoplasmic reticulum] + KLMA_20405_G3M9 [endoplasmic reticulum] => 2 D-glucose[endoplasmic reticulum] + KLMA_20405_G2M9 [endoplasmic reticulum] | several | - | - | -
KLMA_20405_ERNG_FLII_NG_Rot2p_complex ER Glycan trimming II | 2 H2O[endoplasmic reticulum] + KLMA_20405_G2M9 [endoplasmic reticulum] => 2 D-glucose[endoplasmic reticulum] + KLMA_20405_G1M9 [endoplasmic reticulum] | several | - | - | -
KLMA_20405_ERNG_FLIII_NG_Rot2p_complex ER Glycan trimming III | 2 H2O[endoplasmic reticulum] + KLMA_20405_G1M9 [endoplasmic reticulum] => 2 D-glucose[endoplasmic reticulum] + KLMA_20405_M9 [endoplasmic reticulum] | several | - | - | -
KLMA_20405_ERNG_FLIV_NG_Mns1p_complex ER demanosylation I | 2 H2O[endoplasmic reticulum] + KLMA_20405_M9 [endoplasmic reticulum] => 2 D-mannose [endoplasmic reticulum] + KLMA_20405_M8 [endoplasmic reticulum] | several | - | - | -
KLMA_20405_M8_COPII_TransM_ERGL1B_sec_Sec12p_Sar1p_Sec23p_Sec24p_Bet1p_Bos1p_complex Pre budding complex forming for soluble proteins | H2O[endoplasmic reticulum] + GTP [endoplasmic reticulum] + KLMA_20405_M8 [endoplasmic reticulum] => H+[endoplasmic reticulum] + GDP [endoplasmic reticulum] + phosphate [endoplasmic reticulum] + KLMA_20405_M8_COP_coated [endoplasmic reticulum] | several | - | - | -
KLMA_20405_M8_COPII_common_ERGLA_Sec12p_Sar1p_Sec23p_Sec24p_Erv29p COPII formation | KLMA_20405_M8_COP_coated [endoplasmic reticulum] => KLMA 20405 M8 COP coated [cytoplasm] | several | - | - | -
KLMA_20405_M8_COPII_common_ERGLA_Ypt1p_Uso1p_bug1p_Bet3p_Bet5p_Trs20p_Trs23p_Trs31p_Trs33p COPII fusion | H2O [cytoplasm] + GTP [cytoplasm] + KLMA 20405 M8 COP coated [cytoplasm] => H+ [cytoplasm] + phosphate [cytoplasm] + GDP [cytoplasm] + KLMA 20405 M8[Golgi] [Golgi] | several | - | - | -
KLMA 20405 M9 ERAD misfold sec Kar2p complex | 11 H2O[endoplasmic reticulum] + 11 ATP [endoplasmic reticulum] + KLMA_20405_M9 [endoplasmic reticulum] => 11 H+[endoplasmic reticulum] + 11 phosphate [endoplasmic reticulum] + 11 ADP [endoplasmic reticulum] + KLMA_20405_M9_misf [endoplasmic reticulum] | several | - | - | -
KLMA_20423_ERNG_NG_OSTC_complex ER N-glycosylation | Glucose(3)Mannose(9)GlucoseNAc(2)-PP-dolichol [endoplasmic reticulum] + KLMA_20423 [endoplasmic reticulum] => dolichyl phosphate[endoplasmic reticulum] + KLMA_20423_G3M9 [endoplasmic reticulum] | several | - | - | -
KLMA_20423_ERNG_FLI_NG_Cwh41p_complex ER Glycan trimming I | H2O[endoplasmic reticulum] + KLMA_20423_G3M9 [endoplasmic reticulum] => D-glucose[endoplasmic reticulum] + KLMA_20423_G2M9 [endoplasmic reticulum] | several | - | - | -
KLMA_20423_ERNG_FLII_NG_Rot2p_complex ER Glycan trimming II | H2O[endoplasmic reticulum] + KLMA_20423_G2M9 [endoplasmic reticulum] => D-glucose[endoplasmic reticulum] + KLMA_20423_G1M9 [endoplasmic reticulum] | several | - | - | -
KLMA_20423_ERNG_FLIII_NG_Rot2p_complex ER Glycan trimming III | H2O[endoplasmic reticulum] + KLMA_20423_G1M9 [endoplasmic reticulum] => D-glucose[endoplasmic reticulum] + KLMA_20423_M9 [endoplasmic reticulum] | several | - | - | -
KLMA_20423_ERNG_FLIV_NG_Mns1p_complex ER demanosylation I | H2O[endoplasmic reticulum] + KLMA_20423_M9 [endoplasmic reticulum] => D-mannose [endoplasmic reticulum] + KLMA_20423_M8 [endoplasmic reticulum] | several | - | - | -
KLMA_20423_M8_COPII_TransM_ERGL1B_sec_Sec12p_Sar1p_Sec23p_Sec24p_Bet1p_Bos1p_complex Pre budding complex forming for soluble proteins | H2O[endoplasmic reticulum] + GTP [endoplasmic reticulum] + KLMA_20423_M8 [endoplasmic reticulum] => H+[endoplasmic reticulum] + GDP [endoplasmic reticulum] + phosphate [endoplasmic reticulum] + KLMA_20423_M8_COP_coated [endoplasmic reticulum] | several | - | - | -
KLMA_20423_M8_COPII_common_ERGLA_Sec12p_Sar1p_Sec23p_Sec24p_Erv29p COPII formation | KLMA_20423_M8_COP_coated [endoplasmic reticulum] => KLMA 20423 M8 COP coated [cytoplasm] | several | - | - | -
KLMA_20423_M8_COPII_common_ERGLA_Ypt1p_Uso1p_bug1p_Bet3p_Bet5p_Trs20p_Trs23p_Trs31p_Trs33p COPII fusion | H2O [cytoplasm] + GTP [cytoplasm] + KLMA 20423 M8 COP coated [cytoplasm] => H+ [cytoplasm] + phosphate [cytoplasm] + GDP [cytoplasm] + KLMA 20423 M8[Golgi] [Golgi] | several | - | - | -
KLMA 20423 M9 ERAD misfold sec Kar2p complex | 12 H2O[endoplasmic reticulum] + 12 ATP [endoplasmic reticulum] + KLMA_20423_M9 [endoplasmic reticulum] => 12 H+[endoplasmic reticulum] + 12 phosphate [endoplasmic reticulum] + 12 ADP [endoplasmic reticulum] + KLMA_20423_M9_misf [endoplasmic reticulum] | several | - | - | -
KLMA_20468_OG_M1_ERNG_NG_OSTC_complex ER N-glycosylation | 3 Glucose(3)Mannose(9)GlucoseNAc(2)-PP-dolichol [endoplasmic reticulum] + KLMA_20468_OG_M1 [endoplasmic reticulum] => 3 dolichyl phosphate[endoplasmic reticulum] + KLMA_20468_OG_M1_G3M9 [endoplasmic reticulum] | several | - | - | -
KLMA_20468_OG_M1_ERNG_FLI_NG_Cwh41p_complex ER Glycan trimming I | 3 H2O[endoplasmic reticulum] + KLMA_20468_OG_M1_G3M9 [endoplasmic reticulum] => 3 D-glucose[endoplasmic reticulum] + KLMA_20468_OG_M1_G2M9 [endoplasmic reticulum] | several | - | - | -
KLMA_20468_OG_M1_ERNG_FLII_NG_Rot2p_complex ER Glycan trimming II | 3 H2O[endoplasmic reticulum] + KLMA_20468_OG_M1_G2M9 [endoplasmic reticulum] => 3 D-glucose[endoplasmic reticulum] + KLMA_20468_OG_M1_G1M9 [endoplasmic reticulum] | several | - | - | -
KLMA_20468_OG_M1_ERNG_FLIII_NG_Rot2p_complex ER Glycan trimming III | 3 H2O[endoplasmic reticulum] + KLMA_20468_OG_M1_G1M9 [endoplasmic reticulum] => 3 D-glucose[endoplasmic reticulum] + KLMA_20468_OG_M1_M9 [endoplasmic reticulum] | several | - | - | -
KLMA_20468_OG_M1_ERNG_FLIV_NG_Mns1p_complex ER demanosylation I | 3 H2O[endoplasmic reticulum] + KLMA_20468_OG_M1_M9 [endoplasmic reticulum] => 3 D-mannose [endoplasmic reticulum] + KLMA_20468_OG_M1_M8 [endoplasmic reticulum] | several | - | - | -
KLMA_20468_OG_M1_M8_s_COPII_normal_ERGL1A_sec_Sec12p_Sar1p_Sec23p_Sec24p_Erv29p_Bet1p_Bos1p_complex Pre budding complex forming for soluble proteins | H2O[endoplasmic reticulum] + GTP [endoplasmic reticulum] + KLMA_20468_OG_M1_M8 [endoplasmic reticulum] => H+[endoplasmic reticulum] + GDP [endoplasmic reticulum] + phosphate [endoplasmic reticulum] + KLMA_20468_OG_M1_M8_COP_coated [endoplasmic reticulum] | several | - | - | -
KLMA_20468_OG_M1_M8_COPII_common_ERGLA_Sec12p_Sar1p_Sec23p_Sec24p_Erv29p COPII formation | KLMA_20468_OG_M1_M8_COP_coated [endoplasmic reticulum] => KLMA 20468 OG M1 M8 COP coated [cytoplasm] | several | - | - | -
KLMA_20468_OG_M1_M8_COPII_common_ERGLA_Ypt1p_Uso1p_bug1p_Bet3p_Bet5p_Trs20p_Trs23p_Trs31p_Trs33p COPII fusion | H2O [cytoplasm] + GTP [cytoplasm] + KLMA 20468 OG M1 M8 COP coated [cytoplasm] => H+ [cytoplasm] + phosphate [cytoplasm] + GDP [cytoplasm] + KLMA 20468 OG M1 M8[Golgi] [Golgi] | several | - | - | -
KLMA 20468 OG M1 M9 ERAD misfold sec Kar2p complex | 7 H2O[endoplasmic reticulum] + 7 ATP [endoplasmic reticulum] + KLMA_20468_OG_M1_M9 [endoplasmic reticulum] => 7 H+[endoplasmic reticulum] + 7 phosphate [endoplasmic reticulum] + 7 ADP [endoplasmic reticulum] + KLMA_20468_OG_M1_M9_misf [endoplasmic reticulum] | several | - | - | -
KLMA_20471_OG_M1_ERNG_NG_OSTC_complex ER N-glycosylation | 7 Glucose(3)Mannose(9)GlucoseNAc(2)-PP-dolichol [endoplasmic reticulum] + KLMA_20471_OG_M1 [endoplasmic reticulum] => 7 dolichyl phosphate[endoplasmic reticulum] + KLMA_20471_OG_M1_G3M9 [endoplasmic reticulum] | several | - | - | -
KLMA_20471_OG_M1_ERNG_FLI_NG_Cwh41p_complex ER Glycan trimming I | 7 H2O[endoplasmic reticulum] + KLMA_20471_OG_M1_G3M9 [endoplasmic reticulum] => 7 D-glucose[endoplasmic reticulum] + KLMA_20471_OG_M1_G2M9 [endoplasmic reticulum] | several | - | - | -
KLMA_20471_OG_M1_ERNG_FLII_NG_Rot2p_complex ER Glycan trimming II | 7 H2O[endoplasmic reticulum] + KLMA_20471_OG_M1_G2M9 [endoplasmic reticulum] => 7 D-glucose[endoplasmic reticulum] + KLMA_20471_OG_M1_G1M9 [endoplasmic reticulum] | several | - | - | -
KLMA_20471_OG_M1_ERNG_FLIII_NG_Rot2p_complex ER Glycan trimming III | 7 H2O[endoplasmic reticulum] + KLMA_20471_OG_M1_G1M9 [endoplasmic reticulum] => 7 D-glucose[endoplasmic reticulum] + KLMA_20471_OG_M1_M9 [endoplasmic reticulum] | several | - | - | -
KLMA_20471_OG_M1_ERNG_FLIV_NG_Mns1p_complex ER demanosylation I | 7 H2O[endoplasmic reticulum] + KLMA_20471_OG_M1_M9 [endoplasmic reticulum] => 7 D-mannose [endoplasmic reticulum] + KLMA_20471_OG_M1_M8 [endoplasmic reticulum] | several | - | - | -
KLMA_20471_OG_M1_M8_COPII_TransM_ERGL1B_sec_Sec12p_Sar1p_Sec23p_Sec24p_Bet1p_Bos1p_complex Pre budding complex forming for soluble proteins | H2O[endoplasmic reticulum] + GTP [endoplasmic reticulum] + KLMA_20471_OG_M1_M8 [endoplasmic reticulum] => H+[endoplasmic reticulum] + GDP [endoplasmic reticulum] + phosphate [endoplasmic reticulum] + KLMA_20471_OG_M1_M8_COP_coated [endoplasmic reticulum] | several | - | - | -
KLMA_20471_OG_M1_M8_COPII_common_ERGLA_Sec12p_Sar1p_Sec23p_Sec24p_Erv29p COPII formation | KLMA_20471_OG_M1_M8_COP_coated [endoplasmic reticulum] => KLMA 20471 OG M1 M8 COP coated [cytoplasm] | several | - | - | -
KLMA_20471_OG_M1_M8_COPII_common_ERGLA_Ypt1p_Uso1p_bug1p_Bet3p_Bet5p_Trs20p_Trs23p_Trs31p_Trs33p COPII fusion | H2O [cytoplasm] + GTP [cytoplasm] + KLMA 20471 OG M1 M8 COP coated [cytoplasm] => H+ [cytoplasm] + phosphate [cytoplasm] + GDP [cytoplasm] + KLMA 20471 OG M1 M8[Golgi] [Golgi] | several | - | - | -
KLMA 20471 OG M1 M9 ERAD misfold sec Kar2p complex | 26 H2O[endoplasmic reticulum] + 26 ATP [endoplasmic reticulum] + KLMA_20471_OG_M1_M9 [endoplasmic reticulum] => 26 H+[endoplasmic reticulum] + 26 phosphate [endoplasmic reticulum] + 26 ADP [endoplasmic reticulum] + KLMA_20471_OG_M1_M9_misf [endoplasmic reticulum] | several | - | - | -
KLMA_20485_ERNG_NG_OSTC_complex ER N-glycosylation | Glucose(3)Mannose(9)GlucoseNAc(2)-PP-dolichol [endoplasmic reticulum] + KLMA_20485 [endoplasmic reticulum] => dolichyl phosphate[endoplasmic reticulum] + KLMA_20485_G3M9 [endoplasmic reticulum] | several | - | - | -
KLMA_20485_ERNG_FLI_NG_Cwh41p_complex ER Glycan trimming I | H2O[endoplasmic reticulum] + KLMA_20485_G3M9 [endoplasmic reticulum] => D-glucose[endoplasmic reticulum] + KLMA_20485_G2M9 [endoplasmic reticulum] | several | - | - | -
KLMA_20485_ERNG_FLII_NG_Rot2p_complex ER Glycan trimming II | H2O[endoplasmic reticulum] + KLMA_20485_G2M9 [endoplasmic reticulum] => D-glucose[endoplasmic reticulum] + KLMA_20485_G1M9 [endoplasmic reticulum] | several | - | - | -
KLMA_20485_ERNG_FLIII_NG_Rot2p_complex ER Glycan trimming III | H2O[endoplasmic reticulum] + KLMA_20485_G1M9 [endoplasmic reticulum] => D-glucose[endoplasmic reticulum] + KLMA_20485_M9 [endoplasmic reticulum] | several | - | - | -
KLMA_20485_ERNG_FLIV_NG_Mns1p_complex ER demanosylation I | H2O[endoplasmic reticulum] + KLMA_20485_M9 [endoplasmic reticulum] => D-mannose [endoplasmic reticulum] + KLMA_20485_M8 [endoplasmic reticulum] | several | - | - | -
KLMA_20485_M8_s_COPII_normal_ERGL1A_sec_Sec12p_Sar1p_Sec23p_Sec24p_Erv29p_Bet1p_Bos1p_complex Pre budding complex forming for soluble proteins | H2O[endoplasmic reticulum] + GTP [endoplasmic reticulum] + KLMA_20485_M8 [endoplasmic reticulum] => H+[endoplasmic reticulum] + GDP [endoplasmic reticulum] + phosphate [endoplasmic reticulum] + KLMA_20485_M8_COP_coated [endoplasmic reticulum] | several | - | - | -
KLMA_20485_M8_COPII_common_ERGLA_Sec12p_Sar1p_Sec23p_Sec24p_Erv29p COPII formation | KLMA_20485_M8_COP_coated [endoplasmic reticulum] => KLMA 20485 M8 COP coated [cytoplasm] | several | - | - | -
KLMA_20485_M8_COPII_common_ERGLA_Ypt1p_Uso1p_bug1p_Bet3p_Bet5p_Trs20p_Trs23p_Trs31p_Trs33p COPII fusion | H2O [cytoplasm] + GTP [cytoplasm] + KLMA 20485 M8 COP coated [cytoplasm] => H+ [cytoplasm] + phosphate [cytoplasm] + GDP [cytoplasm] + KLMA 20485 M8[Golgi] [Golgi] | several | - | - | -
KLMA 20485 M9 ERAD misfold sec Kar2p complex | 7 H2O[endoplasmic reticulum] + 7 ATP [endoplasmic reticulum] + KLMA_20485_M9 [endoplasmic reticulum] => 7 H+[endoplasmic reticulum] + 7 phosphate [endoplasmic reticulum] + 7 ADP [endoplasmic reticulum] + KLMA_20485_M9_misf [endoplasmic reticulum] | several | - | - | -
KLMA 10216 OG M1 cycle accumulation sec acc kar2p complex | 140 H2O[endoplasmic reticulum] + 140 ATP [endoplasmic reticulum] + KLMA_10216_OG_M1_misf2 [endoplasmic reticulum] => 140 H+[endoplasmic reticulum] + 140 phosphate [endoplasmic reticulum] + 140 ADP [endoplasmic reticulum] + KLMA_10216_OG_M1_misfolding_acc [endoplasmic reticulum] | several | - | - | -
KLMA_10216_OG_M1_s_COPII_normal_ERGL1A_sec_Sec12p_Sar1p_Sec23p_Sec24p_Erv29p_Bet1p_Bos1p_complex Pre budding complex forming for soluble proteins | H2O[endoplasmic reticulum] + GTP [endoplasmic reticulum] + KLMA_10216_OG_M1 [endoplasmic reticulum] => H+[endoplasmic reticulum] + GDP [endoplasmic reticulum] + phosphate [endoplasmic reticulum] + KLMA_10216_OG_M1_COP_coated [endoplasmic reticulum] | several | - | - | -
KLMA_10216_OG_M1_COPII_common_ERGLA_Sec12p_Sar1p_Sec23p_Sec24p_Erv29p COPII formation | KLMA_10216_OG_M1_COP_coated [endoplasmic reticulum] => KLMA 10216 OG M1 COP coated [cytoplasm] | several | - | - | -
KLMA_10216_OG_M1_COPII_common_ERGLA_Ypt1p_Uso1p_bug1p_Bet3p_Bet5p_Trs20p_Trs23p_Trs31p_Trs33p COPII fusion | H2O [cytoplasm] + GTP [cytoplasm] + KLMA 10216 OG M1 COP coated [cytoplasm] => H+ [cytoplasm] + phosphate [cytoplasm] + GDP [cytoplasm] + KLMA 10216 OG M1[Golgi] [Golgi] | several | - | - | -
KLMA_10231_OG_M1_M9_ER demanosylation_s_ERAD3A_sec_Mns1p_complex | 4 H2O[endoplasmic reticulum] + KLMA_10231_OG_M1_M9_misf_G1 [endoplasmic reticulum] => 4 D-mannose [endoplasmic reticulum] + KLMA_10231_OG_M1_M9_misf_G2 [endoplasmic reticulum] | several | - | - | -
KLMA_10231_OG_M1_M9_ERNG_FL_NG_Htm1p_Pdi1P complex ER demanosylation | 4 H2O[endoplasmic reticulum] + KLMA_10231_OG_M1_M9_misf_G2 [endoplasmic reticulum] => 4 D-mannose [endoplasmic reticulum] + KLMA_10231_OG_M1_M9_misf_G3 [endoplasmic reticulum] | several | - | - | -
KLMA 10231 OG M1 M9 cycle accumulation sec acc kar2p complex | 150 H2O[endoplasmic reticulum] + 150 ATP [endoplasmic reticulum] + KLMA_10231_OG_M1_M9_misf2 [endoplasmic reticulum] => 150 H+[endoplasmic reticulum] + 150 phosphate [endoplasmic reticulum] + 150 ADP [endoplasmic reticulum] + KLMA_10231_OG_M1_M9_misfolding_acc [endoplasmic reticulum] | several | - | - | -
KLMA_10234_M9_ER demanosylation_s_ERAD3A_sec_Mns1p_complex | H2O[endoplasmic reticulum] + KLMA_10234_M9_misf_G1 [endoplasmic reticulum] => D-mannose [endoplasmic reticulum] + KLMA_10234_M9_misf_G2 [endoplasmic reticulum] | several | - | - | -
KLMA_10234_M9_ERNG_FL_NG_Htm1p_Pdi1P complex ER demanosylation | H2O[endoplasmic reticulum] + KLMA_10234_M9_misf_G2 [endoplasmic reticulum] => D-mannose [endoplasmic reticulum] + KLMA_10234_M9_misf_G3 [endoplasmic reticulum] | several | - | - | -
KLMA 10234 M9 cycle accumulation sec acc kar2p complex | 110 H2O[endoplasmic reticulum] + 110 ATP [endoplasmic reticulum] + KLMA_10234_M9_misf2 [endoplasmic reticulum] => 110 H+[endoplasmic reticulum] + 110 phosphate [endoplasmic reticulum] + 110 ADP [endoplasmic reticulum] + KLMA_10234_M9_misfolding_acc [endoplasmic reticulum] | several | - | - | -
KLMA 10244 ERAD misfold sec Kar2p complex | 12 H2O[endoplasmic reticulum] + 12 ATP [endoplasmic reticulum] + KLMA_10244 [endoplasmic reticulum] => 12 H+[endoplasmic reticulum] + 12 phosphate [endoplasmic reticulum] + 12 ADP [endoplasmic reticulum] + KLMA_10244_misf [endoplasmic reticulum] | several | - | - | -
KLMA 10244 cycle accumulation sec acc kar2p complex | 120 H2O[endoplasmic reticulum] + 120 ATP [endoplasmic reticulum] + KLMA_10244_misf2 [endoplasmic reticulum] => 120 H+[endoplasmic reticulum] + 120 phosphate [endoplasmic reticulum] + 120 ADP [endoplasmic reticulum] + KLMA_10244_misfolding_acc [endoplasmic reticulum] | several | - | - | -
KLMA_10244_COPII_TransM_ERGL1B_sec_Sec12p_Sar1p_Sec23p_Sec24p_Bet1p_Bos1p_complex Pre budding complex forming for soluble proteins | H2O[endoplasmic reticulum] + GTP [endoplasmic reticulum] + KLMA_10244 [endoplasmic reticulum] => H+[endoplasmic reticulum] + GDP [endoplasmic reticulum] + phosphate [endoplasmic reticulum] + KLMA_10244_COP_coated [endoplasmic reticulum] | several | - | - | -
KLMA_10244_COPII_common_ERGLA_Sec12p_Sar1p_Sec23p_Sec24p_Erv29p COPII formation | KLMA_10244_COP_coated [endoplasmic reticulum] => KLMA 10244 COP coated [cytoplasm] | several | - | - | -
KLMA_10244_COPII_common_ERGLA_Ypt1p_Uso1p_bug1p_Bet3p_Bet5p_Trs20p_Trs23p_Trs31p_Trs33p COPII fusion | H2O [cytoplasm] + GTP [cytoplasm] + KLMA 10244 COP coated [cytoplasm] => H+ [cytoplasm] + phosphate [cytoplasm] + GDP [cytoplasm] + KLMA_10244[Golgi] [Golgi] | several | - | - | -
KLMA_10257_M9_ER demanosylation_s_ERAD3A_sec_Mns1p_complex | 2 H2O[endoplasmic reticulum] + KLMA_10257_M9_misf_G1 [endoplasmic reticulum] => 2 D-mannose [endoplasmic reticulum] + KLMA_10257_M9_misf_G2 [endoplasmic reticulum] | several | - | - | -
KLMA_10257_M9_ERNG_FL_NG_Htm1p_Pdi1P complex ER demanosylation | 2 H2O[endoplasmic reticulum] + KLMA_10257_M9_misf_G2 [endoplasmic reticulum] => 2 D-mannose [endoplasmic reticulum] + KLMA_10257_M9_misf_G3 [endoplasmic reticulum] | several | - | - | -
KLMA 10257 M9 cycle accumulation sec acc kar2p complex | 130 H2O[endoplasmic reticulum] + 130 ATP [endoplasmic reticulum] + KLMA_10257_M9_misf2 [endoplasmic reticulum] => 130 H+[endoplasmic reticulum] + 130 phosphate [endoplasmic reticulum] + 130 ADP [endoplasmic reticulum] + KLMA_10257_M9_misfolding_acc [endoplasmic reticulum] | several | - | - | -
KLMA_10260_GPI_removal of the unsaturated acyl chain at the sn-2 position of diacylglycerol to form lyso-GPI_Per1p | H2O[endoplasmic reticulum] + KLMA_10260_GPI_G2 [endoplasmic reticulum] => oleate [endoplasmic reticulum] + KLMA_10260_GPI_G3 [endoplasmic reticulum] | several | - | - | -
KLMA_10260_GPI_C26 saturated acyl chain is transferred to the sn-2 position_Gup1p | hexacosanoyl-CoA [endoplasmic reticulum] + KLMA_10260_GPI_G3 [endoplasmic reticulum] => H+[endoplasmic reticulum] + coenzyme A[endoplasmic reticulum] + KLMA_10260_GPI_G4 [endoplasmic reticulum] | several | - | - | -
KLMA_10260_GPI_the lipid moiety is further changed to ceramide consisting of PHS with a hydroxy-C26 fatty acid_Cwh43p_Gpi7p_Mcd4p_complex | ceramide-3(C26) [endoplasmic reticulum] + KLMA_10260_GPI_G4 [endoplasmic reticulum] => 1,2-diacyl-sn-glycerol[endoplasmic reticulum] + KLMA_10260_GPI_G5 [endoplasmic reticulum] | several | - | - | -
KLMA_10260_GPI_removes a PEtN on the second mannose_Ted1p | H2O[endoplasmic reticulum] + KLMA_10260_GPI_G5 [endoplasmic reticulum] => O-phosphoethanolamine [endoplasmic reticulum] + KLMA_10260_GPI_G6 [endoplasmic reticulum] | several | - | - | -
O-phosphoethanolamine transporting out er | O-phosphoethanolamine [endoplasmic reticulum] => O-phosphoethanolamine [cytoplasm] | several | - | - | -
DAG(16:0,26:0) transport | 1,2-diacyl-sn-glycerol[endoplasmic reticulum] => 1,2-diacyl-sn-glycerol [lipid particle] | several | - | - | -
transport 1,2-diacyl-sn-glycerol[c]to[er] | 1,2-diacyl-sn-glycerol [cytoplasm] <=> 1,2-diacyl-sn-glycerol[endoplasmic reticulum] | several | - | - | -
transport 1,2-diacyl-sn-glycerol[er]to[erm] | 1,2-diacyl-sn-glycerol[endoplasmic reticulum] <=> 1,2-diacyl-sn-glycerol [endoplasmic reticulum membrane] | several | - | - | -
KLMA_10260_GPI_G6_M9_ER demanosylation_s_ERAD3A_sec_Mns1p_complex | 14 H2O[endoplasmic reticulum] + KLMA_10260_GPI_G6_M9_misf_G1 [endoplasmic reticulum] => 14 D-mannose [endoplasmic reticulum] + KLMA_10260_GPI_G6_M9_misf_G2 [endoplasmic reticulum] | several | - | - | -
KLMA_10260_GPI_G6_M9_ERNG_FL_NG_Htm1p_Pdi1P complex ER demanosylation | 14 H2O[endoplasmic reticulum] + KLMA_10260_GPI_G6_M9_misf_G2 [endoplasmic reticulum] => 14 D-mannose [endoplasmic reticulum] + KLMA_10260_GPI_G6_M9_misf_G3 [endoplasmic reticulum] | several | - | - | -
KLMA 10260 GPI G6 M9 GPImisfoldII | H2O[endoplasmic reticulum] + KLMA_10260_GPI_G6_M9_misf_G3 [endoplasmic reticulum] => 6-O-2-O-alpha-D-mannosyl-(1-2)-{alpha-D-mannosyl-2-O-((2-aminoethyl)phosphoryl)-(1-2)-alpha-D-mannosyl-(1-6)-2-O-((2-aminoethyl)phosphoryl)-alpha-D-mannosyl-(1-4)-alpha-D-glucosaminyl}-O-inositol-P-ceramide C (C26) [endoplasmic reticulum] + KLMA_10260_GPI_G6_M9_misf_G4 [endoplasmic reticulum] | several | - | - | -
KLMA_10689_GPI_GPI transfer using sugar and lipid dispatched from misfolded GPI protein_GPIR_complex | 6-O-2-O-alpha-D-mannosyl-(1-2)-{alpha-D-mannosyl-2-O-((2-aminoethyl)phosphoryl)-(1-2)-alpha-D-mannosyl-(1-6)-2-O-((2-aminoethyl)phosphoryl)-alpha-D-mannosyl-(1-4)-alpha-D-glucosaminyl}-O-inositol-P-ceramide C (C26) [endoplasmic reticulum] + KLMA_10689 [endoplasmic reticulum] => H2O[endoplasmic reticulum] + KLMA_10689_GPI_G6 [endoplasmic reticulum] | several | - | - | -
KLMA 10260 GPI G6 M9 cycle accumulation sec acc kar2p complex | 160 H2O[endoplasmic reticulum] + 160 ATP [endoplasmic reticulum] + KLMA_10260_GPI_G6_M9_misf2 [endoplasmic reticulum] => 160 H+[endoplasmic reticulum] + 160 phosphate [endoplasmic reticulum] + 160 ADP [endoplasmic reticulum] + KLMA_10260_GPI_G6_M9_misfolding_acc [endoplasmic reticulum] | several | - | - | -
KLMA_10289_OG_M1_M9_ER demanosylation_s_ERAD3A_sec_Mns1p_complex | 6 H2O[endoplasmic reticulum] + KLMA_10289_OG_M1_M9_misf_G1 [endoplasmic reticulum] => 6 D-mannose [endoplasmic reticulum] + KLMA_10289_OG_M1_M9_misf_G2 [endoplasmic reticulum] | several | - | - | -
KLMA_10289_OG_M1_M9_ERNG_FL_NG_Htm1p_Pdi1P complex ER demanosylation | 6 H2O[endoplasmic reticulum] + KLMA_10289_OG_M1_M9_misf_G2 [endoplasmic reticulum] => 6 D-mannose [endoplasmic reticulum] + KLMA_10289_OG_M1_M9_misf_G3 [endoplasmic reticulum] | several | - | - | -
KLMA 10289 OG M1 M9 cycle accumulation sec acc kar2p complex | 130 H2O[endoplasmic reticulum] + 130 ATP [endoplasmic reticulum] + KLMA_10289_OG_M1_M9_misf2 [endoplasmic reticulum] => 130 H+[endoplasmic reticulum] + 130 phosphate [endoplasmic reticulum] + 130 ADP [endoplasmic reticulum] + KLMA_10289_OG_M1_M9_misfolding_acc [endoplasmic reticulum] | several | - | - | -
KLMA_10295_M9_ER demanosylation_s_ERAD3A_sec_Mns1p_complex | 2 H2O[endoplasmic reticulum] + KLMA_10295_M9_misf_G1 [endoplasmic reticulum] => 2 D-mannose [endoplasmic reticulum] + KLMA_10295_M9_misf_G2 [endoplasmic reticulum] | several | - | - | -
KLMA_10295_M9_ERNG_FL_NG_Htm1p_Pdi1P complex ER demanosylation | 2 H2O[endoplasmic reticulum] + KLMA_10295_M9_misf_G2 [endoplasmic reticulum] => 2 D-mannose [endoplasmic reticulum] + KLMA_10295_M9_misf_G3 [endoplasmic reticulum] | several | - | - | -
KLMA 10295 M9 cycle accumulation sec acc kar2p complex | 120 H2O[endoplasmic reticulum] + 120 ATP [endoplasmic reticulum] + KLMA_10295_M9_misf2 [endoplasmic reticulum] => 120 H+[endoplasmic reticulum] + 120 phosphate [endoplasmic reticulum] + 120 ADP [endoplasmic reticulum] + KLMA_10295_M9_misfolding_acc [endoplasmic reticulum] | several | - | - | -
KLMA_10298_OG_M1_M9_ER demanosylation_s_ERAD3A_sec_Mns1p_complex | H2O[endoplasmic reticulum] + KLMA_10298_OG_M1_M9_misf_G1 [endoplasmic reticulum] => D-mannose [endoplasmic reticulum] + KLMA_10298_OG_M1_M9_misf_G2 [endoplasmic reticulum] | several | - | - | -
KLMA_10298_OG_M1_M9_ERNG_FL_NG_Htm1p_Pdi1P complex ER demanosylation | H2O[endoplasmic reticulum] + KLMA_10298_OG_M1_M9_misf_G2 [endoplasmic reticulum] => D-mannose [endoplasmic reticulum] + KLMA_10298_OG_M1_M9_misf_G3 [endoplasmic reticulum] | several | - | - | -
KLMA 10298 OG M1 M9 cycle accumulation sec acc kar2p complex | 130 H2O[endoplasmic reticulum] + 130 ATP [endoplasmic reticulum] + KLMA_10298_OG_M1_M9_misf2 [endoplasmic reticulum] => 130 H+[endoplasmic reticulum] + 130 phosphate [endoplasmic reticulum] + 130 ADP [endoplasmic reticulum] + KLMA_10298_OG_M1_M9_misfolding_acc [endoplasmic reticulum] | several | - | - | -
KLMA_10311_OG_M1_M9_ER demanosylation_s_ERAD3A_sec_Mns1p_complex | H2O[endoplasmic reticulum] + KLMA_10311_OG_M1_M9_misf_G1 [endoplasmic reticulum] => D-mannose [endoplasmic reticulum] + KLMA_10311_OG_M1_M9_misf_G2 [endoplasmic reticulum] | several | - | - | -
KLMA_10311_OG_M1_M9_ERNG_FL_NG_Htm1p_Pdi1P complex ER demanosylation | H2O[endoplasmic reticulum] + KLMA_10311_OG_M1_M9_misf_G2 [endoplasmic reticulum] => D-mannose [endoplasmic reticulum] + KLMA_10311_OG_M1_M9_misf_G3 [endoplasmic reticulum] | several | - | - | -
KLMA 10311 OG M1 M9 cycle accumulation sec acc kar2p complex | 130 H2O[endoplasmic reticulum] + 130 ATP [endoplasmic reticulum] + KLMA_10311_OG_M1_M9_misf2 [endoplasmic reticulum] => 130 H+[endoplasmic reticulum] + 130 phosphate [endoplasmic reticulum] + 130 ADP [endoplasmic reticulum] + KLMA_10311_OG_M1_M9_misfolding_acc [endoplasmic reticulum] | several | - | - | -
KLMA 10342 ERAD misfold sec Kar2p complex | 10 H2O[endoplasmic reticulum] + 10 ATP [endoplasmic reticulum] + KLMA_10342 [endoplasmic reticulum] => 10 H+[endoplasmic reticulum] + 10 phosphate [endoplasmic reticulum] + 10 ADP [endoplasmic reticulum] + KLMA_10342_misf [endoplasmic reticulum] | several | - | - | -
KLMA 10342 cycle accumulation sec acc kar2p complex | 100 H2O[endoplasmic reticulum] + 100 ATP [endoplasmic reticulum] + KLMA_10342_misf2 [endoplasmic reticulum] => 100 H+[endoplasmic reticulum] + 100 phosphate [endoplasmic reticulum] + 100 ADP [endoplasmic reticulum] + KLMA_10342_misfolding_acc [endoplasmic reticulum] | several | - | - | -
KLMA_10342_COPII_TransM_ERGL1B_sec_Sec12p_Sar1p_Sec23p_Sec24p_Bet1p_Bos1p_complex Pre budding complex forming for soluble proteins | H2O[endoplasmic reticulum] + GTP [endoplasmic reticulum] + KLMA_10342 [endoplasmic reticulum] => H+[endoplasmic reticulum] + GDP [endoplasmic reticulum] + phosphate [endoplasmic reticulum] + KLMA_10342_COP_coated [endoplasmic reticulum] | several | - | - | -
KLMA_10342_COPII_common_ERGLA_Sec12p_Sar1p_Sec23p_Sec24p_Erv29p COPII formation | KLMA_10342_COP_coated [endoplasmic reticulum] => KLMA 10342 COP coated [cytoplasm] | several | - | - | -
KLMA_10342_COPII_common_ERGLA_Ypt1p_Uso1p_bug1p_Bet3p_Bet5p_Trs20p_Trs23p_Trs31p_Trs33p COPII fusion | H2O [cytoplasm] + GTP [cytoplasm] + KLMA 10342 COP coated [cytoplasm] => H+ [cytoplasm] + phosphate [cytoplasm] + GDP [cytoplasm] + KLMA_10342[Golgi] [Golgi] | several | - | - | -
KLMA_10350_M9_ER demanosylation_s_ERAD3A_sec_Mns1p_complex | 3 H2O[endoplasmic reticulum] + KLMA_10350_M9_misf_G1 [endoplasmic reticulum] => 3 D-mannose [endoplasmic reticulum] + KLMA_10350_M9_misf_G2 [endoplasmic reticulum] | several | - | - | -
KLMA_10350_M9_ERNG_FL_NG_Htm1p_Pdi1P complex ER demanosylation | 3 H2O[endoplasmic reticulum] + KLMA_10350_M9_misf_G2 [endoplasmic reticulum] => 3 D-mannose [endoplasmic reticulum] + KLMA_10350_M9_misf_G3 [endoplasmic reticulum] | several | - | - | -

Subsystem: Transport